Arginine and proline metabolism in Gardnerella vaginalis
Subsystem of 2702.166 (emmamglass/bacterialvaginosis_interactions), a genome-scale metabolic model of Gardnerella vaginalis. It holds 14 reactions and 11 genes.
The model file names no subsystems; reactions are grouped by the subsystem or pathway that their identifiers have in BiGG, VMH, KEGG or MetaCyc, so a group may be only a fragment of its pathway.
Gene identifiers with a prefix, such as bac:BamMC406_5161, appear to be sequence matches in KEGG and can belong to other species.

1. rxn05124, EC 1.4.3.-, 1.4.3.M3
   O2 + gamma-L-Glutamylputrescine + H2O → gamma-glutamyl-gamma-butyraldehyde + NH3 + H2O2  (cytosol)
   Genes: bac:BamMC406_5161

2. Acetyl-Coa:Putrescine N-Acetyltransferase, EC 2.3.1.57
   Putrescine + Acetyl-CoA → N-Acetylputrescine + CoA + H+  (cytosol)
   Genes: frf:LO80_03075

3. 4-Guanidinobutanamide amidohydrolase, EC 3.5.1.4
   4-Guanidinobutanamide + H2O → 4-Guanidinobutanoate + NH3  (cytosol)
   Genes: lagg:B0E33_10030 or vei:Veis_0353

4. HPROa, EC 1.5.1.2
   trans-4-Hydroxy-L-proline + NAD ⇌ 3-Hydroxy-L-1-pyrroline-5-carboxylate + NADH + 2 H+  (cytosol)
   Genes: gvh:HMPREF9231_0861

5. L-hydroxyproline dehydrogenase (NADP), EC 1.5.1.2
   NADP + trans-4-Hydroxy-L-proline ⇌ NADPH + 2 H+ + 3-Hydroxy-L-1-pyrroline-5-carboxylate  (cytosol)
   Genes: gvh:HMPREF9231_0861

6. L-Ornithine Ammonia-Lyase (Cyclizing; L-Proline-Forming), EC 4.3.1.12
   Ornithine → L-Proline + NH3  (cytosol)
   Genes: car:cauri_1343

7. 1-pyrroline-5-carboxylate reductase, EC 1.5.1.2
   L-Proline + NADP ⇌ 1-Pyrroline-5-carboxylate + NADPH + 2 H+  (cytosol)
   Genes: gvh:HMPREF9231_0861

8. 1-pyrroline-5-carboxylate reductase, EC 1.5.1.2
   NAD + L-Proline ⇌ NADH + 2 H+ + 1-Pyrroline-5-carboxylate  (cytosol)
   Genes: gvh:HMPREF9231_0861

9. Proline Racemase, EC 5.1.1.4
   L-Proline → D-Proline  (cytosol)
   Genes: hdi:HDIA_0807

10. L-erythro-4-Hydroxyglutamate:2-oxoglutarate aminotransferase, EC 2.6.1.1, 2.6.1.23
   (2S,4R)-2-amino-4-hydroxypentanedioate + 2-Oxoglutarate ⇌ (2R)-2-hydroxy-4-oxopentanedioate + L-Glutamate  (cytosol)
   Genes: gvg:HMPREF0421_20325

11. ATP-L-glutamate 5-phosphotransferase, EC 2.7.2.11
   ATP + L-Glutamate ⇌ L-Glutamyl 5-phosphate + ADP  (cytosol)
   Genes: gvh:HMPREF9231_1231

12. Glutamate-5-Semialdehyde Dehydrogenase, Glyoxysome, EC 1.2.1.41
   NADPH + H+ + L-Glutamyl 5-phosphate → L-Glutamate5-semialdehyde + NADP + Phosphate  (cytosol)
   Genes: gvg:HMPREF0421_20864

13. L-Ornithine:2-oxo-acid aminotransferase, EC 2.6.1.13
   2-Oxoglutarate + Ornithine ⇌ L-Glutamate + L-Glutamate5-semialdehyde  (cytosol)

14. Amino-Acid N-Acetyltransferase, EC 2.3.1.1
   Acetyl-CoA + L-Glutamate → N-Acetyl-L-glutamate + CoA + H+  (cytosol)
   Genes: cig:E7741_00380

Genes: bac:BamMC406_5161, gvh:HMPREF9231_1231, frf:LO80_03075, gvg:HMPREF0421_20864, lagg:B0E33_10030, vei:Veis_0353, gvh:HMPREF9231_0861, cig:E7741_00380, car:cauri_1343, hdi:HDIA_0807, gvg:HMPREF0421_20325